# Naphthalene degradation - Listeria monocytogenes 08-5578 (serotype 1/2a)
KEGG pathway lmn00626
Organism: Listeria monocytogenes 08-5578 (serotype 1/2a) (Prokaryotes > Bacteria > Bacilli > Listeria)
Projected from a reference pathway through KEGG orthologs, so not all of it need apply to this organism.
Class: Metabolism > Xenobiotics biodegradation and metabolism

[Reactions]
1-Hydroxymethylnaphthalene => 1-Naphthaldehyde. 1-Hydroxymethylnaphthalene + NAD+ <=> 1-Naphthaldehyde + NADH + H+ (R06917, EC 1.1.1.1). Catalysed by acetaldehyde dehydrogenase / alcohol dehydrogenase: LM5578_1781.
(2-Naphthyl)methanol => 2-Naphthaldehyde. (2-Naphthyl)methanol + NAD+ <=> 2-Naphthaldehyde + NADH + H+ (R06927, EC 1.1.1.1). Catalysed by acetaldehyde dehydrogenase / alcohol dehydrogenase: LM5578_1781.
